im-/export in Arabidopsis thaliana
Subsystem of Arnold2014_fum2_Cold_Loopless (HAHerrmann/FluxSamplingCol0Fum2), a genome-scale metabolic model of Arabidopsis thaliana. It holds 1 reaction.

Boundary reactions, cytosol, both ways: H+, proton.